Glutathione metabolism in Edwardsiella tarda FL6-60
Subsystem of AGORA 1.03 Edwardsiella tarda FL6-60, a genome-scale metabolic model of Edwardsiella tarda FL6-60. It holds 4 reactions and 9 genes.

1. Alanyl Aminopeptidase (Cys-Gly), EC 3.4.11.1, 3.4.11.2, 3.4.11.23
   L-cysteinylglycine + H2O → L-cysteine + Glycine  (cytosol)
   Genes: 6666666.59001.peg.2657 or 6666666.59001.peg.747 or 6666666.59001.peg.1309 or 6666666.59001.peg.1189 or 6666666.59001.peg.692 or 6666666.59001.peg.2929

2. Gamma-Glutamylcysteine Synthetase, EC 6.3.2.2
   ATP + L-cysteine + L-glutamate(1-) → ADP + gamma-L-Glutamyl-L-cysteine + H+ + phosphate  (cytosol)
   Genes: 6666666.59001.peg.2704

3. Glutathione Synthetase, EC 6.3.2.3
   ATP + gamma-L-Glutamyl-L-cysteine + Glycine → ADP + Reduced glutathione + H+ + phosphate  (cytosol)
   Genes: 6666666.59001.peg.246

4. glutathione disulfide reductase
   2 Reduced glutathione + NADP+ ⇌ Oxidized glutathione + H+ + NADPH  (cytosol)
   Genes: 6666666.59001.peg.3200